One subsystem of 1261058.4 (emmamglass/bacterialvaginosis_interactions), a genome-scale metabolic model of Gardnerella vaginalis JCP7276: 12 reactions and 10 genes.
The model file names no subsystems; reactions are grouped by the subsystem or pathway that their identifiers have in BiGG, VMH, KEGG or MetaCyc, so a group may be only a fragment of its pathway.
Gene identifiers with a prefix, such as frf:LO80_03075, appear to be sequence matches in KEGG and can belong to other species.

1. Acetyl-Coa:Putrescine N-Acetyltransferase, EC 2.3.1.57
   Putrescine + Acetyl-CoA => N-Acetylputrescine + CoA + H+  (cytosol)
   Genes: frf:LO80_03075

2. rxn05124, EC 1.4.3.-, 1.4.3.M3
   O2 + gamma-L-Glutamylputrescine + H2O => gamma-glutamyl-gamma-butyraldehyde + NH3 + H2O2  (cytosol)
   Genes: bac:BamMC406_5161

3. L-Ornithine Ammonia-Lyase (Cyclizing; L-Proline-Forming), EC 4.3.1.12
   Ornithine => L-Proline + NH3  (cytosol)
   Genes: car:cauri_1343

4. Proline Racemase, EC 5.1.1.4
   L-Proline => D-Proline  (cytosol)
   Genes: hdi:HDIA_0807

5. 1-pyrroline-5-carboxylate reductase, EC 1.5.1.2
   NADP + L-Proline <=> 1-Pyrroline-5-carboxylate + NADPH + 2 H+  (cytosol)
   Genes: gvg:HMPREF0421_20704

6. 1-pyrroline-5-carboxylate reductase, EC 1.5.1.2
   NAD + L-Proline <=> NADH + 2 H+ + 1-Pyrroline-5-carboxylate  (cytosol)
   Genes: gvg:HMPREF0421_20704

7. 4-Guanidinobutanamide amidohydrolase, EC 3.5.1.4
   4-Guanidinobutanamide + H2O => 4-Guanidinobutanoate + NH3  (cytosol)
   Genes: vei:Veis_0353 or lagg:B0E33_10030

8. Amino-Acid N-Acetyltransferase, EC 2.3.1.1
   Acetyl-CoA + L-Glutamate => N-Acetyl-L-glutamate + CoA + H+  (cytosol)
   Genes: cig:E7741_00380

9. ATP-L-glutamate 5-phosphotransferase, EC 2.7.2.11
   ATP + L-Glutamate <=> L-Glutamyl 5-phosphate + ADP  (cytosol)
   Genes: gvg:HMPREF0421_20324

10. Glutamate-5-Semialdehyde Dehydrogenase, Glyoxysome, EC 1.2.1.41
   NADPH + H+ + L-Glutamyl 5-phosphate => L-Glutamate5-semialdehyde + NADP + Phosphate  (cytosol)
   Genes: gvh:HMPREF9231_0705

11. HPROa, EC 1.5.1.2
   trans-4-Hydroxy-L-proline + NAD <=> 3-Hydroxy-L-1-pyrroline-5-carboxylate + NADH + 2 H+  (cytosol)
   Genes: gvg:HMPREF0421_20704

12. L-hydroxyproline dehydrogenase (NADP), EC 1.5.1.2
   NADP + trans-4-Hydroxy-L-proline <=> NADPH + 2 H+ + 3-Hydroxy-L-1-pyrroline-5-carboxylate  (cytosol)
   Genes: gvg:HMPREF0421_20704

Subsystem: Arginine and proline metabolism